Pathway: Quorum sensing - Rhodococcus sp. NJ-530
KEGG pathway rhon02024
Organism: Rhodococcus sp. NJ-530 (Prokaryotes > Bacteria > Actinomycetota > Rhodococcus)
Genes are placed on KEGG's reference pathway by orthology. The organism may not use every step.
Only part of this genome's gene assignments is listed here.
Class: Cellular Processes > Cellular community - prokaryotes

Genes:
- EHW12_01980: long-chain fatty acid--CoA ligase [K01897; EC 6.2.1.3]
- EHW12_16210: branched-chain amino acid ABC transporter permease [K01997]
- EHW12_16215: branched-chain amino acid ABC transporter permease [K01998]
- EHW12_07700: ABC transporter substrate-binding protein [K01999]
- EHW12_33270: amino acid ABC transporter substrate-binding protein [K01999]
- EHW12_14205: peptide-binding protein [K02035]
- secE (EHW12_08480): preprotein translocase subunit SecE [K03073]
- secG (EHW12_14725): preprotein translocase subunit SecG [K03075]
- secY (EHW12_09285): preprotein translocase subunit SecY [K03076]
- ftsY (EHW12_11835): fused signal recognition particle receptor [K03110]
- yajC (EHW12_14190): preprotein translocase subunit YajC [K03210]
- yidC (EHW12_23575): YidC/Oxa1 family membrane protein insertase [K03217]
- yidC (EHW12_29920): YidC/Oxa1 family membrane protein insertase [K03217]
- ribD (EHW12_14660): diaminohydroxyphosphoribosylaminopyrimidine deaminase / 5-amino-6-(5-phosphoribosylamino)uracil reductase [K11752; EC 3.5.4.26, 1.1.1.193]
